Fatty acid synthesis in an organism or community that the file does not name
Subsystem of SRR9220050.asm1 (Gibbons-Lab/2021_microbiome_course_data), a genome-scale metabolic model of an organism or community that the file does not name. It holds 4 reactions and 7 genes.
The model file names no subsystems; reactions are grouped by the subsystem or pathway that their identifiers have in BiGG, VMH, KEGG or MetaCyc, so a group may be only a fragment of its pathway.

1. Fatty acid biosynthesis (n-C14:1) (FASC141ACP)
   Dodecanoyl-ACP (n-C12:0ACP) + 2 H+ + Malonyl-[acyl-carrier protein] + Nicotinamide adenine dinucleotide phosphate - reduced => Acyl carrier protein + CO2 + H2O + Nicotinamide adenine dinucleotide phosphate + Cis-tetradec-7-enoyl-[acyl-carrier protein] (n-C14:1)  (cytosol)
   Genes: (k141_234_50 and k141_234_53 and k141_37_46) or (k141_234_50 and k141_234_52 and k141_234_53 and k141_37_46)

2. B-ketoacyl synthetase (octadecanoate) (KAS13), EC 2.3.1.41
   Acetyl-CoA + 23 H+ + 8 Malonyl CoA + 16 Nicotinamide adenine dinucleotide phosphate - reduced => 8 CO2 + 9 Coenzyme A + 7 H2O + 16 Nicotinamide adenine dinucleotide phosphate + Octadecanoate (n-C18:0)  (cytosol)
   Genes: (k141_234_50 and k141_234_52 and k141_234_53 and k141_234_54 and k141_291_35) or (k141_234_50 and k141_234_52 and k141_234_53 and k141_234_54 and k141_254_78 and k141_37_46)

3. B-ketoacyl synthetase (n-C18:1) (KAS17)
   Acetyl-CoA + 22 H+ + 8 Malonyl CoA + 15 Nicotinamide adenine dinucleotide phosphate - reduced => 8 CO2 + 9 Coenzyme A + 7 H2O + 15 Nicotinamide adenine dinucleotide phosphate + Octadecenoate (n-C18:1)  (cytosol)
   Genes: (k141_234_50 and k141_234_52 and k141_234_53 and k141_234_54 and k141_291_35) or (k141_234_50 and k141_234_52 and k141_234_53 and k141_234_54 and k141_254_78 and k141_37_46)

4. B-ketoacyl synthetase (n-C16:1) (KAS7)
   Acetyl-CoA + 19 H+ + 7 Malonyl CoA + 13 Nicotinamide adenine dinucleotide phosphate - reduced => 7 CO2 + 8 Coenzyme A + 6 H2O + Hexadecenoate (n-C16:1) + 13 Nicotinamide adenine dinucleotide phosphate  (cytosol)
   Genes: (k141_234_50 and k141_234_52 and k141_234_53 and k141_234_54 and k141_291_35) or (k141_234_50 and k141_234_52 and k141_234_53 and k141_234_54 and k141_254_78 and k141_37_46)